Cell Envelope Biosynthesis in Achromobacter xylosoxidans
Subsystem of Achromobacter xylosoxidans GCA_001707475.1 (cristalzucsd/Achromobacter_xylosoxidans), a genome-scale metabolic model of Achromobacter xylosoxidans. It holds 116 reactions and 71 genes.
The model file names no subsystems; reactions are grouped by the subsystem or pathway that their identifiers have in BiGG, VMH, KEGG or MetaCyc, so a group may be only a fragment of its pathway.

1. Phosphoglucosamine mutase, EC 5.4.2.10
   D-Glucosamine 1-phosphate <-> D-Glucosamine 6-phosphate  (cytoplasm)
   Genes: G_OCZ73189__46__1
   Rhea 23427, 23425; KEGG R02060; MetaNetX MNXR102526

2. UTP-glucose-1-phosphate uridylyltransferase (irreversible), EC 2.7.7.9, 2.7.7.64
   H+ + UTP + D-Glucose 1-phosphate -> Diphosphate + UDPglucose  (cytoplasm)
   Genes: G_OCZ93493__46__1 or G_OCZ97262__46__1
   Rhea 19889, 19892; KEGG R00289; MetaNetX MNXR143121

3. UDPglucose 6-dehydrogenase, EC 1.1.1.22
   2 NAD+ + UDPglucose + H2O -> 3 H+ + 2 NADH + UDP-D-glucuronate  (cytoplasm)
   Genes: G_OCZ73369__46__1 or G_ODA10851__46__1
   Rhea 23598, 23599; KEGG R00286; MetaNetX MNXR141783

4. Undecaprenyl-phosphate glucose phosphotransferase
   UDPglucose + Undecaprenyl phosphate <-> Undecaprenol-diphosphate-glucose + UMP  (cytoplasm)
   Genes: G_OCZ85284__46__1

5. Glucosamine-1-phosphate N-acetyltransferase, EC 2.3.1.4, 2.3.1.157
   D-Glucosamine 1-phosphate + Acetyl-CoA -> H+ + N-Acetyl-D-glucosamine 1-phosphate + CoA  (cytoplasm)
   Genes: G_OCZ73371__46__1
   MetaNetX MNXR99841

6. UDP-N-acetylglucosamine diphosphorylase, EC 2.7.7.23
   H+ + N-Acetyl-D-glucosamine 1-phosphate + UTP -> Diphosphate + UDP-N-acetyl-D-glucosamine  (cytoplasm)
   Genes: G_OCZ73371__46__1
   MetaNetX MNXR105033

7. UDP-N-acetylglucosamine 1-carboxyvinyltransferase, EC 2.5.1.7
   Phosphoenolpyruvate + UDP-N-acetyl-D-glucosamine -> Phosphate + UDP-N-acetyl-3-O-(1-carboxyvinyl)-D-glucosamine  (cytoplasm)
   Genes: G_OCZ97689__46__1 or G_OCZ73415__46__1
   Rhea 18681, 18682; KEGG R00660; MetaNetX MNXR105032

8. UDP-N-acetylenolpyruvoylglucosamine reductase, EC 1.3.1.98
   H+ + UDP-N-acetyl-3-O-(1-carboxyvinyl)-D-glucosamine + NADPH -> UDP-N-acetylmuramate + NADP+  (cytoplasm)
   Genes: G_OCZ93523__46__1
   Rhea 12251, 12250; KEGG R03192; MetaNetX MNXR141027

9. UDP-N-acetylmuramoyl-L-alanine synthetase, EC 6.3.2.8
   UDP-N-acetylmuramate + ATP + L-Alanine -> H+ + ADP + Phosphate + UDP-N-acetylmuramoyl-L-alanine  (cytoplasm)
   Genes: G_OCZ75944__46__1
   Rhea 23372, 23374; KEGG R03193; MetaNetX MNXR141024

10. UDP-N-acetylmuramoyl-L-alanyl-D-glutamate synthetase, EC 6.3.2.9
   ATP + UDP-N-acetylmuramoyl-L-alanine + D-Glutamate -> H+ + ADP + Phosphate + UDP-N-acetylmuramoyl-L-alanyl-D-glutamate  (cytoplasm)
   Genes: G_OCZ75941__46__1
   Rhea 16430, 16429; KEGG R02783; MetaNetX MNXR105038

11. UDP-N-acetylmuramoyl-L-alanyl-D-glutamyl-meso-2,6-diaminopimelate synthetase, EC 6.3.2.13
   ATP + Meso-2,6-Diaminoheptanedioate + UDP-N-acetylmuramoyl-L-alanyl-D-glutamate -> H+ + ADP + Phosphate + UDP-N-acetylmuramoyl-L-alanyl-D-gamma-glutamyl-meso-2,6-diaminopimelate  (cytoplasm)
   Genes: G_OCZ75939__46__1
   MetaNetX MNXR105013

12. UDP-N-acetylmuramoyl-L-alanyl-D-glutamyl-meso-2,6-diaminopimeloyl-D-alanyl-D-alanine synthetase, EC 6.3.2.10
   ATP + UDP-N-acetylmuramoyl-L-alanyl-D-gamma-glutamyl-meso-2,6-diaminopimelate + D-Alanyl-D-alanine -> H+ + ADP + Phosphate + UDP-N-acetylmuramoyl-L-alanyl-D-glutamyl-meso-2,6-diaminopimeloyl-D-alanyl-D-alanine  (cytoplasm)
   Genes: G_OCZ75939__46__1
   MetaNetX MNXR105094

13. Phospho-N-acetylmuramoyl-pentapeptide-transferase (meso-2,6-diaminopimelate), EC 2.7.8.13
   UDP-N-acetylmuramoyl-L-alanyl-D-glutamyl-meso-2,6-diaminopimeloyl-D-alanyl-D-alanine + Undecaprenyl phosphate -> UMP + Undecaprenyl-diphospho-N-acetylmuramoyl-L-alanyl-D-glutamyl-meso-2,6-diaminopimeloyl-D-alanyl-D-alanine  (cytoplasm)
   Genes: G_OCZ75940__46__1
   MetaNetX MNXR102373

14. UDP-N-acetylglucosamine-N-acetylmuramyl-(pentapeptide)pyrophosphoryl-undecaprenol N-acetylglucosamine transferase, EC 2.4.1.227
   Undecaprenyl-diphospho-N-acetylmuramoyl-L-alanyl-D-glutamyl-meso-2,6-diaminopimeloyl-D-alanyl-D-alanine + UDP-N-acetyl-D-glucosamine -> H+ + Undecaprenyl-diphospho-N-acetylmuramoyl-(N-acetylglucosamine)-L-ala-D-glu-meso-2,6-diaminopimeloyl-D-ala-D-ala + UDP  (cytoplasm)
   Genes: G_OCZ75943__46__1
   Rhea 31228, 31227; KEGG R05032, R06174; MetaNetX MNXR139325

15. UDP-N-acetylglucosamine:undecaprenylphosphate N-acetylglucosamine -1-phosphate transferase
   UDP-N-acetyl-D-glucosamine + Undecaprenyl phosphate -> UMP + Undecaprenyl diphospho N-acetyl-glucosamine  (cytoplasm)
   Genes: G_OCZ66814__46__1
   MetaNetX MNXR95251

16. UDP-N-acetylglucosamine 2-epimerase, EC 5.1.3.14
   UDP-N-acetyl-D-glucosamine <-> UDP-N-acetyl-D-mannosamine  (cytoplasm)
   Genes: G_ODA01860__46__1
   Rhea 17214, 17215; KEGG R00420; MetaNetX MNXR141025

17. UDP-N-acetyl-D-mannosamine oxidoreductase, EC 1.1.1.336
   2 NAD+ + UDP-N-acetyl-D-mannosamine + H2O -> 3 H+ + UDP-N-acetyl-D-mannosaminouronate + 2 NADH  (cytoplasm)
   Genes: G_OCZ66815__46__1
   Rhea 25782, 25780; KEGG R03317; MetaNetX MNXR141283

18. Mannose-1-phosphate guanylyltransferase (GDP), EC 2.7.7.22
   H+ + D-Mannose 1-phosphate + GDP -> Phosphate + GDP-D-mannose  (cytoplasm)
   Genes: G_OCZ85283__46__1
   Rhea 12906, 12908; KEGG R00883; MetaNetX MNXR101376

19. GDP-D-mannose dehydratase, EC 4.2.1.47
   GDP-D-mannose -> H2O + GDP-4-dehydro-6-deoxy-D-mannose  (cytoplasm)
   Genes: G_OCZ85282__46__1
   Rhea 23823, 23822; KEGG R00888; MetaNetX MNXR100377

20. GDP-4-dehydro-6-deoxy-D-mannose epimerase, EC 5
   GDP-4-dehydro-6-deoxy-D-mannose -> GDP-4-oxo-L-fucose  (cytoplasm)
   Genes: G_OCZ85281__46__1
   MetaNetX MNXR100087

21. GDP-4-oxo-L-fucose reductase, EC 1.1.1.271
   H+ + GDP-4-oxo-L-fucose + NADPH -> NADP+ + GDP-L-fucose  (cytoplasm)
   Genes: G_OCZ85281__46__1
   MetaNetX MNXR100393

22. GDP-mannose mannosyl hydrolase
   GDP-D-mannose + H2O -> H+ + GDP + D-Mannose  (cytoplasm)
   Genes: G_OCZ85365__46__1
   Rhea 28102, 28104; MetaNetX MNXR100091

23. Myo-inositol 1-phosphatase, EC 3.1.3.25
   1D-myo-Inositol 1-phosphate + H2O -> Phosphate + Myo-Inositol  (cytoplasm)
   Genes: G_ODA15737__46__1 or G_OCZ76543__46__1
   Rhea 27670, 27671; KEGG R01185; MetaNetX MNXR101570

24. Fatty-acid-CoA ligase (hexadecanoate transport via vectoral Co-A coupling)
   Hexadecanoate (n-C16:0) [periplasm] + H+ [periplasm] + ATP [cytoplasm] + CoA [cytoplasm] -> H+ [cytoplasm] + Diphosphate [cytoplasm] + Palmitoyl-CoA (n-C16:0CoA) [cytoplasm] + AMP [cytoplasm]
   Genes: G_ODA15738__46__1 or G_OCZ74235__46__1 or G_OCZ71576__46__1 or G_ODA11296__46__1 or G_ODA09517__46__1 or G_OCZ78932__46__1 or G_OCZ63828__46__1 or G_OCZ96599__46__1 or G_OCZ90601__46__1 or G_OCZ96018__46__1 or G_OCZ85261__46__1 or G_ODA00343__46__1 or G_ODA00343__46__1 or G_ODA00090__46__1 or G_OCZ69629__46__1 or G_OCZ71918__46__1
   Rhea 51716, 51719; MetaNetX MNXR99155

25. Fatty-acid-CoA thioesterase (hexadecanoate), EC 3.1.2.22, 3.1.2.2
   Palmitoyl-CoA (n-C16:0CoA) + H2O -> H+ + Hexadecanoate (n-C16:0) + CoA  (cytoplasm)
   Genes: G_OCZ94870__46__1
   Rhea 16648, 16645; KEGG R01274; MetaNetX MNXR99131

26. Acyl-[acyl-carrier-protein] synthetase  (n-C16:0), EC 6.2.1.20
   ATP + Hexadecanoate (n-C16:0) + Acyl carrier protein -> Diphosphate + AMP + Palmitoyl-ACP (n-C16:0ACP)  (cytoplasm)
   Genes: G_ODA13401__46__1
   MetaNetX MNXR95142

27. 3-oxoacyl-[acyl-carrier-protein] synthase (n-C18:0), EC 2.3.1.41
   H+ + Malonyl-[acyl-carrier protein] + Palmitoyl-ACP (n-C16:0ACP) -> 3-Oxooctadecanoyl-[acyl-carrier protein] + CO2 + Acyl carrier protein  (cytoplasm)
   Genes: G_OCZ68188__46__1 or G_OCZ68191__46__1 or G_OCZ92340__46__1
   MetaNetX MNXR94961

28. 3-oxoacyl-[acyl-carrier-protein] reductase (n-C18:0), EC 1.1.1.100
   H+ + NADPH + 3-Oxooctadecanoyl-[acyl-carrier protein] <-> (R)-3-Hydroxyoctadecanoyl-[acyl-carrier protein] + NADP+  (cytoplasm)
   Genes: G_ODA13402__46__1 or G_OCZ68189__46__1
   MetaNetX MNXR94948

29. 3-hydroxyacyl-[acyl-carrier-protein] dehydratase (n-C18:0), EC 4.2.1.61, 4.2.1.-, 2.3.1.-
   (R)-3-Hydroxyoctadecanoyl-[acyl-carrier protein] -> Trans-octadec-2-enoyl-[acyl-carrier protein] + H2O  (cytoplasm)
   Genes: G_OCZ95529__46__1
   KEGG R07764; MetaNetX MNXR94883

30. Enoyl-[acyl-carrier-protein] reductase (NADH) (n-C18:0), EC 1.3.1.9
   H+ + Trans-octadec-2-enoyl-[acyl-carrier protein] + NADH -> NAD+ + Octadecanoyl-ACP (n-C18:0ACP)  (cytoplasm)
   Genes: G_OCZ68410__46__1 or G_OCZ67169__46__1 or G_OCZ87211__46__1
   MetaNetX MNXR97859

31. Enoyl-[acyl-carrier-protein] reductase (NADPH) (n-C18:0), EC 1.3.1.10
   H+ + Trans-octadec-2-enoyl-[acyl-carrier protein] + NADPH -> NADP+ + Octadecanoyl-ACP (n-C18:0ACP)  (cytoplasm)
   Genes: G_ODA00395__46__1 or G_OCZ87246__46__1
   MetaNetX MNXR97860

32. Acyl-[acyl-carrier-protein] synthetase (n-C14:0), EC 6.2.1.20
   ATP + Tetradecanoate (n-C14:0) + Acyl carrier protein -> Diphosphate + AMP + Myristoyl-ACP (n-C14:0ACP)  (cytoplasm)
   Genes: G_ODA13401__46__1
   MetaNetX MNXR95138

33. 3-oxoacyl-[acyl-carrier-protein] synthase (n-C16:0), EC 2.3.1.86
   H+ + Malonyl-[acyl-carrier protein] + Myristoyl-ACP (n-C14:0ACP) -> 3-Oxohexadecanoyl-[acyl-carrier protein] + CO2 + Acyl carrier protein  (cytoplasm)
   Genes: G_ODA13400__46__1
   MetaNetX MNXR94959

34. 3-oxoacyl-[acyl-carrier-protein] reductase (n-C16:0), EC 2.3.1.86, 2.3.1.-, 2.3.1.85, 1.1.1.100
   H+ + NADPH + 3-Oxohexadecanoyl-[acyl-carrier protein] <-> NADP+ + R-3-hydroxypalmitoyl-[acyl-carrier protein]  (cytoplasm)
   Genes: G_ODA13402__46__1
   KEGG R04543; MetaNetX MNXR94946

35. 3-hydroxyacyl-[acyl-carrier-protein] dehydratase (n-C16:0), EC 2.3.1.85, 2.3.1.86, 4.2.1.61, 4.2.1.59, 2.3.1.-
   R-3-hydroxypalmitoyl-[acyl-carrier protein] -> Trans-Hexadec-2-enoyl-[acyl-carrier protein] + H2O  (cytoplasm)
   Genes: G_OCZ68190__46__1 or G_OCZ95529__46__1
   KEGG R04544; MetaNetX MNXR94881

36. Enoyl-[acyl-carrier-protein] reductase (NADPH) (n-C16:0), EC 1.3.1.10
   H+ + Trans-Hexadec-2-enoyl-[acyl-carrier protein] + NADPH -> NADP+ + Palmitoyl-ACP (n-C16:0ACP)  (cytoplasm)
   Genes: G_OCZ87211__46__1
   MetaNetX MNXR97856

37. Enoyl-[acyl-carrier-protein] reductase (NADH) (n-C16:0), EC 1.3.1.9
   H+ + Trans-Hexadec-2-enoyl-[acyl-carrier protein] + NADH -> NAD+ + Palmitoyl-ACP (n-C16:0ACP)  (cytoplasm)
   Genes: G_OCZ68410__46__1 or G_OCZ67169__46__1 or G_OCZ87211__46__1
   MetaNetX MNXR97855

38. Acyl-[acyl-carrier-protein] synthetase  (n-C14:1), EC 6.2.1.20
   ATP + Tetradecenoate (n-C14:1) + Acyl carrier protein -> Cis-tetradec-7-enoyl-[acyl-carrier protein] (n-C14:1) + Diphosphate + AMP  (cytoplasm)
   Genes: G_ODA13401__46__1
   MetaNetX MNXR95141

39. 3-oxoacyl-[acyl-carrier-protein] synthase (n-C16:1), EC 2.3.1.41
   H+ + Cis-tetradec-7-enoyl-[acyl-carrier protein] (n-C14:1) + Malonyl-[acyl-carrier protein] -> 3-oxo-cis-palm-9-eoyl-[acyl-carrier protein] + CO2 + Acyl carrier protein  (cytoplasm)
   Genes: G_OCZ68188__46__1 or G_OCZ68191__46__1 or G_OCZ92340__46__1
   MetaNetX MNXR94960

40. 3-oxoacyl-[acyl-carrier-protein] reductase (n-C16:1), EC 1.1.1.100
   H+ + 3-oxo-cis-palm-9-eoyl-[acyl-carrier protein] + NADPH -> (R)-3-hydroxy-cis-palm-9-eoyl-[acyl-carrier protein] + NADP+  (cytoplasm)
   Genes: G_ODA13402__46__1 or G_OCZ68189__46__1
   MetaNetX MNXR94947

41. 3-hydroxyacyl-[acyl-carrier-protein] dehydratase (n-C16:1), EC 4.2.1.61
   (R)-3-hydroxy-cis-palm-9-eoyl-[acyl-carrier protein] -> Trans-3-cis-9-palmitoleoyl-[acyl-carrier protein] + H2O  (cytoplasm)
   Genes: G_OCZ95529__46__1
   MetaNetX MNXR94882

42. Enoyl-[acyl-carrier-protein] reductase (NADH) (n-C16:1), EC 1.3.1.9
   H+ + Trans-3-cis-9-palmitoleoyl-[acyl-carrier protein] + NADH -> NAD+ + Cis-hexadec-9-enoyl-[acyl-carrier protein] (n-C16:1)  (cytoplasm)
   Genes: G_OCZ68410__46__1 or G_OCZ67169__46__1 or G_OCZ87211__46__1
   MetaNetX MNXR97857

43. 3-oxoacyl-[acyl-carrier-protein] synthase (n-C18:1), EC 2.3.1.179
   H+ + Cis-hexadec-9-enoyl-[acyl-carrier protein] (n-C16:1) + Malonyl-[acyl-carrier protein] -> 3-oxo-cis-vacc-11-enoyl-[acyl-carrier protein] + CO2 + Acyl carrier protein  (cytoplasm)
   Genes: G_ODA13400__46__1
   MetaNetX MNXR94962

44. 3-oxoacyl-[acyl-carrier-protein] reductase (n-C18:1), EC 1.1.1.100
   H+ + 3-oxo-cis-vacc-11-enoyl-[acyl-carrier protein] + NADPH -> NADP+ + (R)-3-hydroxy-cis-vacc-11-enoyl-[acyl-carrier protein]  (cytoplasm)
   Genes: G_ODA13402__46__1 or G_OCZ68189__46__1
   MetaNetX MNXR94949

45. 3-hydroxyacyl-[acyl-carrier-protein] dehydratase (n-C18:1), EC 4.2.1.61
   (R)-3-hydroxy-cis-vacc-11-enoyl-[acyl-carrier protein] -> Trans-3-cis-11-vacceoyl-[acyl-carrier protein] + H2O  (cytoplasm)
   Genes: G_OCZ95529__46__1
   MetaNetX MNXR94884

46. Enoyl-[acyl-carrier-protein] reductase (NADH) (n-C18:1), EC 1.3.1.9
   H+ + Trans-3-cis-11-vacceoyl-[acyl-carrier protein] + NADH -> NAD+ + Cis-octadec-11-enoyl-[acyl-carrier protein] (n-C18:1)  (cytoplasm)
   Genes: G_OCZ68410__46__1 or G_OCZ67169__46__1 or G_OCZ87211__46__1
   MetaNetX MNXR97861

47. Enoyl-[acyl-carrier-protein] reductase (NADPH) (n-C18:1), EC 1.3.1.10
   H+ + Trans-3-cis-11-vacceoyl-[acyl-carrier protein] + NADPH -> NADP+ + Cis-octadec-11-enoyl-[acyl-carrier protein] (n-C18:1)  (cytoplasm)
   Genes: G_OCZ87211__46__1
   MetaNetX MNXR97862

48. Acyl-[acyl-carrier-protein] synthetase  (n-C16:1)
   Hexadecenoate (n-C16:1) + ATP + Acyl carrier protein -> Cis-hexadec-9-enoyl-[acyl-carrier protein] (n-C16:1) + Diphosphate + AMP  (cytoplasm)
   Genes: G_ODA13401__46__1
   MetaNetX MNXR95143

49. Acyl-[acyl-carrier-protein] synthetase  (n-C18:1)
   Octadecenoate (n-C18:1) + ATP + Acyl carrier protein -> Diphosphate + Cis-octadec-11-enoyl-[acyl-carrier protein] (n-C18:1) + AMP  (cytoplasm)
   Genes: G_ODA13401__46__1
   MetaNetX MNXR95144

50. Acyl-[acyl-carrier-protein] synthetase  (n-C10:0), EC 6.2.1.20
   Decanoate (n-C10:0) + ATP + Acyl carrier protein -> Diphosphate + Decanoyl-ACP (n-C10:0ACP) + AMP  (cytoplasm)
   Genes: G_OCZ99828__46__1
   MetaNetX MNXR95147

51. 3-oxoacyl-[acyl-carrier-protein] synthase (n-C12:0), EC 2.3.1.86
   H+ + Decanoyl-ACP (n-C10:0ACP) + Malonyl-[acyl-carrier protein] -> 3-Oxododecanoyl-[acyl-carrier protein] + CO2 + Acyl carrier protein  (cytoplasm)
   Genes: G_ODA13400__46__1
   MetaNetX MNXR94955

52. 3-oxoacyl-[acyl-carrier-protein] reductase (n-C12:0), EC 2.3.1.86, 2.3.1.-, 2.3.1.85, 1.1.1.100
   H+ + NADPH + 3-Oxododecanoyl-[acyl-carrier protein] <-> NADP+ + (R)-3-Hydroxydodecanoyl-[acyl-carrier protein]  (cytoplasm)
   Genes: G_ODA13402__46__1
   KEGG R04964; MetaNetX MNXR94942

53. 3-hydroxyacyl-[acyl-carrier-protein] dehydratase (n-C12:0), EC 2.3.1.85, 4.2.1.58, 4.2.1.60, 2.3.1.86, 4.2.1.61, 4.2.1.59, 2.3.1.-
   (R)-3-Hydroxydodecanoyl-[acyl-carrier protein] -> H2O + Trans-Dodec-2-enoyl-[acyl-carrier protein]  (cytoplasm)
   Genes: G_OCZ95529__46__1
   KEGG R04965; MetaNetX MNXR94877

54. Enoyl-[acyl-carrier-protein] reductase (NADPH) (n-C12:0), EC 2.3.1.86
   H+ + Trans-Dodec-2-enoyl-[acyl-carrier protein] + NADPH -> NADP+ + Dodecanoyl-ACP (n-C12:0ACP)  (cytoplasm)
   Genes: G_OCZ87211__46__1
   MetaNetX MNXR97848

55. 3-oxoacyl-[acyl-carrier-protein] synthase (n-C14:0), EC 2.3.1.86
   H+ + Dodecanoyl-ACP (n-C12:0ACP) + Malonyl-[acyl-carrier protein] -> 3-Oxotetradecanoyl-[acyl-carrier protein] + CO2 + Acyl carrier protein  (cytoplasm)
   Genes: G_ODA13400__46__1
   MetaNetX MNXR94957

56. 3-oxoacyl-[acyl-carrier-protein] reductase (n-C14:0), EC 2.3.1.86, 2.3.1.-, 2.3.1.85, 1.1.1.100
   H+ + NADPH + 3-Oxotetradecanoyl-[acyl-carrier protein] <-> NADP+ + (R)-3-Hydroxytetradecanoyl-[acyl-carrier protein]  (cytoplasm)
   Genes: G_ODA13402__46__1
   KEGG R04566; MetaNetX MNXR94944

57. 3-hydroxyacyl-[acyl-carrier-protein] dehydratase (n-C14:0), EC 2.3.1.85, 2.3.1.86, 4.2.1.61, 4.2.1.59, 2.3.1.-
   (R)-3-Hydroxytetradecanoyl-[acyl-carrier protein] -> H2O + Trans-Tetradec-2-enoyl-[acyl-carrier protein]  (cytoplasm)
   Genes: G_OCZ68190__46__1 or G_OCZ95529__46__1
   KEGG R04568; MetaNetX MNXR94879

58. Enoyl-[acyl-carrier-protein] reductase (NADH) (n-C14:0), EC 2.3.1.-
   H+ + Trans-Tetradec-2-enoyl-[acyl-carrier protein] + NADH -> NAD+ + Myristoyl-ACP (n-C14:0ACP)  (cytoplasm)
   Genes: G_OCZ87211__46__1
   MetaNetX MNXR97851

59. Enoyl-[acyl-carrier-protein] reductase (NADPH) (n-C14:0), EC 2.3.1.86
   H+ + Trans-Tetradec-2-enoyl-[acyl-carrier protein] + NADPH -> NADP+ + Myristoyl-ACP (n-C14:0ACP)  (cytoplasm)
   Genes: G_OCZ87211__46__1
   MetaNetX MNXR97852

60. Acyl-[acyl-carrier-protein] synthetase  (n-C8:0), EC 6.2.1.
   Octanoate (n-C8:0) + ATP + Acyl carrier protein -> Diphosphate + Octanoyl-ACP (n-C8:0ACP) + AMP  (cytoplasm)
   Genes: G_ODA13401__46__1 and G_ODA09533__46__1
   MetaNetX MNXR95148

61. 3-oxoacyl-[acyl-carrier-protein] synthase (n-C10:0), EC 2.3.1.86
   H+ + Octanoyl-ACP (n-C8:0ACP) + Malonyl-[acyl-carrier protein] -> 3-Oxodecanoyl-[acyl-carrier protein] + CO2 + Acyl carrier protein  (cytoplasm)
   Genes: G_ODA13400__46__1
   MetaNetX MNXR94954

62. 3-oxoacyl-[acyl-carrier-protein] reductase (n-C10:0), EC 2.3.1.86, 2.3.1.-, 2.3.1.85, 1.1.1.100
   H+ + 3-Oxodecanoyl-[acyl-carrier protein] + NADPH <-> NADP+ + (R)-3-Hydroxydecanoyl-[acyl-carrier protein]  (cytoplasm)
   Genes: G_ODA13402__46__1 or G_OCZ68189__46__1
   KEGG R04534; MetaNetX MNXR94941

63. 3-hydroxyacyl-[acyl-carrier-protein] dehydratase (n-C10:0), EC 2.3.1.85, 4.2.1.58, 4.2.1.60, 2.3.1.86, 4.2.1.61, 4.2.1.59, 2.3.1.-
   (R)-3-Hydroxydecanoyl-[acyl-carrier protein] -> Trans-Dec-2-enoyl-[acyl-carrier protein] + H2O  (cytoplasm)
   Genes: G_OCZ68190__46__1 or G_OCZ95529__46__1
   KEGG R04535; MetaNetX MNXR94876

64. Enoyl-[acyl-carrier-protein] reductase (NADPH) (n-C10:0), EC 2.3.1.86
   H+ + Trans-Dec-2-enoyl-[acyl-carrier protein] + NADPH -> NADP+ + Decanoyl-ACP (n-C10:0ACP)  (cytoplasm)
   Genes: G_OCZ87211__46__1
   MetaNetX MNXR97846

65. Enoyl-[acyl-carrier-protein] reductase (NADH) (n-C10:0), EC 2.3.1.-
   H+ + Trans-Dec-2-enoyl-[acyl-carrier protein] + NADH -> NAD+ + Decanoyl-ACP (n-C10:0ACP)  (cytoplasm)
   Genes: G_OCZ87211__46__1
   MetaNetX MNXR97845

66. Acyl-[acyl-carrier-protein] synthetase  (n-C18:0), EC 6.2.1.20
   Octadecanoate (n-C18:0) + ATP + Acyl carrier protein -> Diphosphate + Octadecanoyl-ACP (n-C18:0ACP) + AMP  (cytoplasm)
   Genes: G_ODA13401__46__1
   MetaNetX MNXR95145

67. Acyl-[acyl-carrier-protein] synthetase  (n-C12:0), EC 6.2.1.
   ATP + Dodecanoate (n-C12:0) + Acyl carrier protein -> Diphosphate + Dodecanoyl-ACP (n-C12:0ACP) + AMP  (cytoplasm)
   Genes: G_ODA13401__46__1
   MetaNetX MNXR95146

68. Enoyl-[acyl-carrier-protein] reductase (NADH) (n-C12:0), EC 2.3.1.-
   H+ + Trans-Dodec-2-enoyl-[acyl-carrier protein] + NADH -> NAD+ + Dodecanoyl-ACP (n-C12:0ACP)  (cytoplasm)
   Genes: G_OCZ87211__46__1
   MetaNetX MNXR97847

69. Enoyl-[acyl-carrier-protein] reductase (NADPH) (n-C16:1), EC 1.3.1.10
   H+ + Trans-3-cis-9-palmitoleoyl-[acyl-carrier protein] + NADPH -> Cis-hexadec-9-enoyl-[acyl-carrier protein] (n-C16:1) + NADP+  (cytoplasm)
   Genes: G_OCZ87211__46__1
   MetaNetX MNXR97858

70. Fatty-acid-CoA ligase (octadecanoate transport via vectoral Co-A coupling)
   H+ [periplasm] + ATP [cytoplasm] + Octadecanoate (n-C18:0) [periplasm] + CoA [cytoplasm] -> H+ [cytoplasm] + Diphosphate [cytoplasm] + Stearoyl-CoA (n-C18:0CoA) [cytoplasm] + AMP [cytoplasm]
   Genes: G_ODA15738__46__1 or G_OCZ74235__46__1 or G_OCZ71576__46__1 or G_ODA11296__46__1 or G_ODA09517__46__1 or G_OCZ78932__46__1 or G_OCZ63828__46__1 or G_OCZ96599__46__1 or G_OCZ90601__46__1 or G_OCZ96018__46__1 or G_OCZ85261__46__1 or G_ODA00343__46__1 or G_ODA00343__46__1 or G_ODA00090__46__1 or G_OCZ69629__46__1 or G_OCZ71918__46__1
   Rhea 51723, 51720; MetaNetX MNXR99167

71. Fatty-acid-CoA thioesterase (octadecanoate), EC 3.1.2.2
   H2O + Stearoyl-CoA (n-C18:0CoA) -> H+ + Octadecanoate (n-C18:0) + CoA  (cytoplasm)
   Genes: G_OCZ81912__46__1
   Rhea 30142, 30140; KEGG R08174; MetaNetX MNXR99133

72. Undecaprenyl-diphosphatase
   Undecaprenyl diphosphate + H2O -> H+ + Phosphate + Undecaprenyl phosphate  (cytoplasm)
   Genes: G_OCZ77684__46__1 or G_OCZ76545__46__1
   Rhea 17069, 17070; MetaNetX MNXR105042

73. Undecaprenyl-diphosphatase (periplasm)
   Undecaprenyl diphosphate + H2O -> H+ + Undecaprenyl phosphate + Phosphate  (periplasm)
   Genes: G_OCZ77684__46__1 or G_OCZ76545__46__1
   Rhea 17069, 17070; MetaNetX MNXR105042

74. D-alanine-D-alanine ligase (reversible), EC 6.3.2.4
   ATP + 2 D-Alanine <-> H+ + ADP + Phosphate + D-Alanyl-D-alanine  (cytoplasm)
   Genes: G_OCZ75945__46__1
   Rhea 11226, 11224; KEGG R01150; MetaNetX MNXR95678

75. 3-oxoacyl-[acyl-carrier-protein] synthase (n-C12:1), EC 2.3.1.41
   H+ + Malonyl-[acyl-carrier protein] + Cis-dec-3-enoyl-[acyl-carrier protein] (n-C10:1) -> 3-oxo-cis-dodec-5-enoyl-[acyl-carrier protein] + CO2 + Acyl carrier protein  (cytoplasm)
   Genes: G_OCZ68188__46__1 or G_OCZ68191__46__1 or G_OCZ92340__46__1
   MetaNetX MNXR94956

76. 3-oxoacyl-[acyl-carrier-protein] reductase (n-C12:1), EC 1.1.1.100
   3-oxo-cis-dodec-5-enoyl-[acyl-carrier protein] + H+ + NADPH -> NADP+ + (R)-3-hydroxy-cis-dodec-5-enoyl-[acyl-carrier protein]  (cytoplasm)
   Genes: G_ODA13402__46__1 or G_OCZ68189__46__1
   MetaNetX MNXR94943

77. 3-hydroxyacyl-[acyl-carrier-protein] dehydratase (n-C12:1), EC 4.2.1.61
   (R)-3-hydroxy-cis-dodec-5-enoyl-[acyl-carrier protein] -> Trans-3-cis-5-dodecenoyl-[acyl-carrier protein] + H2O  (cytoplasm)
   Genes: G_OCZ95529__46__1
   MetaNetX MNXR94878

78. Enoyl-[acyl-carrier-protein] reductase (NADPH) (n-C12:1), EC 1.3.1.10
   H+ + Trans-3-cis-5-dodecenoyl-[acyl-carrier protein] + NADPH -> NADP+ + Cis-dodec-5-enoyl-[acyl-carrier protein] (n-C12:1)  (cytoplasm)
   Genes: G_OCZ87211__46__1
   MetaNetX MNXR97850

79. 3-oxoacyl-[acyl-carrier-protein] synthase (n-C14:1), EC 2.3.1.41
   H+ + Cis-dodec-5-enoyl-[acyl-carrier protein] (n-C12:1) + Malonyl-[acyl-carrier protein] -> CO2 + 3-oxo-cis-myristol-7-eoyl-[acyl-carrier protein] + Acyl carrier protein  (cytoplasm)
   Genes: G_OCZ68188__46__1 or G_OCZ68191__46__1 or G_OCZ92340__46__1
   MetaNetX MNXR94958

80. 3-oxoacyl-[acyl-carrier-protein] reductase (n-C14:1), EC 1.1.1.100
   H+ + NADPH + 3-oxo-cis-myristol-7-eoyl-[acyl-carrier protein] -> NADP+ + (R)-3-hydroxy-cis-myristol-7-eoyl-[acyl-carrier protein]  (cytoplasm)
   Genes: G_ODA13402__46__1 or G_OCZ68189__46__1
   MetaNetX MNXR94945

81. 3-hydroxyacyl-[acyl-carrier-protein] dehydratase (n-C14:1), EC 4.2.1.61
   (R)-3-hydroxy-cis-myristol-7-eoyl-[acyl-carrier protein] -> Trans-3-cis-7-myristoleoyl-[acyl-carrier protein] + H2O  (cytoplasm)
   Genes: G_OCZ95529__46__1
   MetaNetX MNXR94880

82. Enoyl-[acyl-carrier-protein] reductase (NADPH) (n-C14:1), EC 1.3.1.10
   H+ + Trans-3-cis-7-myristoleoyl-[acyl-carrier protein] + NADPH -> Cis-tetradec-7-enoyl-[acyl-carrier protein] (n-C14:1) + NADP+  (cytoplasm)
   Genes: G_OCZ87211__46__1
   MetaNetX MNXR97854

83. Enoyl-[acyl-carrier-protein] reductase (NADH) (n-C14:1), EC 1.3.1.9
   H+ + Trans-3-cis-7-myristoleoyl-[acyl-carrier protein] + NADH -> NAD+ + Cis-tetradec-7-enoyl-[acyl-carrier protein] (n-C14:1)  (cytoplasm)
   Genes: G_OCZ68410__46__1 or G_OCZ67169__46__1 or G_OCZ87211__46__1
   MetaNetX MNXR97853

84. Enoyl-[acyl-carrier-protein] reductase (NADH) (n-C12:1), EC 1.3.1.9
   H+ + Trans-3-cis-5-dodecenoyl-[acyl-carrier protein] + NADH -> NAD+ + Cis-dodec-5-enoyl-[acyl-carrier protein] (n-C12:1)  (cytoplasm)
   Genes: G_OCZ68410__46__1 or G_OCZ67169__46__1 or G_OCZ87211__46__1
   MetaNetX MNXR97849

85. 3-oxoacyl-[acyl-carrier-protein] reductase (n-C4:0), EC 1.1.1.100
   H+ + Acetoacetyl-ACP + NADPH <-> NADP+ + (3R)-3-Hydroxyacyl-[acyl-carrier protein]  (cytoplasm)
   Genes: G_ODA13402__46__1 or G_OCZ68189__46__1
   MetaNetX MNXR94950

86. 3-hydroxyacyl-[acyl-carrier-protein] dehydratase (n-C4:0), EC 4.2.1.58
   (3R)-3-Hydroxyacyl-[acyl-carrier protein] -> H2O + But-2-enoyl-[acyl-carrier protein]  (cytoplasm)
   Genes: G_OCZ95529__46__1
   MetaNetX MNXR94885

87. Enoyl-[acyl-carrier-protein] reductase (NADPH) (n-C4:0), EC 2.3.1.86
   H+ + NADPH + But-2-enoyl-[acyl-carrier protein] -> Butyryl-ACP (n-C4:0ACP) + NADP+  (cytoplasm)
   Genes: G_OCZ87211__46__1
   MetaNetX MNXR97864

88. 3-oxoacyl-[acyl-carrier-protein] synthase (n-C6:0), EC 2.3.1.86
   H+ + Butyryl-ACP (n-C4:0ACP) + Malonyl-[acyl-carrier protein] -> 3-Oxohexanoyl-[acyl-carrier protein] + CO2 + Acyl carrier protein  (cytoplasm)
   Genes: G_ODA13400__46__1
   MetaNetX MNXR94963

89. 3-oxoacyl-[acyl-carrier-protein] reductase (n-C6:0), EC 2.3.1.86, 2.3.1.-, 2.3.1.85, 1.1.1.100
   3-Oxohexanoyl-[acyl-carrier protein] + H+ + NADPH <-> NADP+ + (R)-3-Hydroxyhexanoyl-[acyl-carrier protein]  (cytoplasm)
   Genes: G_ODA13402__46__1 or G_OCZ68189__46__1
   KEGG R04953; MetaNetX MNXR94952

90. 3-hydroxyacyl-[acyl-carrier-protein] dehydratase (n-C6:0), EC 2.3.1.85, 4.2.1.58, 2.3.1.86, 4.2.1.59, 2.3.1.-
   (R)-3-Hydroxyhexanoyl-[acyl-carrier protein] -> Trans-Hex-2-enoyl-[acyl-carrier protein] + H2O  (cytoplasm)
   Genes: G_OCZ68190__46__1 or G_OCZ95529__46__1
   KEGG R04954; MetaNetX MNXR94887

91. Enoyl-[acyl-carrier-protein] reductase (NADPH) (n-C6:0), EC 2.3.1.86
   H+ + Trans-Hex-2-enoyl-[acyl-carrier protein] + NADPH -> Hexanoyl-ACP (n-C6:0ACP) + NADP+  (cytoplasm)
   Genes: G_OCZ87211__46__1
   MetaNetX MNXR97866

92. 3-oxoacyl-[acyl-carrier-protein] synthase (n-C8:0), EC 2.3.1.86
   H+ + Hexanoyl-ACP (n-C6:0ACP) + Malonyl-[acyl-carrier protein] -> CO2 + 3-Oxooctanoyl-[acyl-carrier protein] + Acyl carrier protein  (cytoplasm)
   Genes: G_ODA13400__46__1
   MetaNetX MNXR94964

93. 3-oxoacyl-[acyl-carrier-protein] reductase (n-C8:0), EC 2.3.1.86, 2.3.1.-, 2.3.1.85, 1.1.1.100
   H+ + NADPH + 3-Oxooctanoyl-[acyl-carrier protein] <-> (R)-3-Hydroxyoctanoyl-[acyl-carrier protein] + NADP+  (cytoplasm)
   Genes: G_ODA13402__46__1 or G_OCZ68189__46__1
   KEGG R04536; MetaNetX MNXR94953

94. 3-hydroxyacyl-[acyl-carrier-protein] dehydratase (n-C8:0), EC 2.3.1.85, 4.2.1.58, 2.3.1.86, 4.2.1.61, 4.2.1.59, 2.3.1.-
   (R)-3-Hydroxyoctanoyl-[acyl-carrier protein] -> Trans-Oct-2-enoyl-[acyl-carrier protein] + H2O  (cytoplasm)
   Genes: G_OCZ95529__46__1
   KEGG R04537; MetaNetX MNXR94888

95. Enoyl-[acyl-carrier-protein] reductase (NADPH) (n-C8:0), EC 2.3.1.86
   H+ + Trans-Oct-2-enoyl-[acyl-carrier protein] + NADPH -> NADP+ + Octanoyl-ACP (n-C8:0ACP)  (cytoplasm)
   Genes: G_OCZ87211__46__1
   MetaNetX MNXR97868

96. Enoyl-[acyl-carrier-protein] reductase (NADH) (n-C8:0), EC 2.3.1.-
   H+ + Trans-Oct-2-enoyl-[acyl-carrier protein] + NADH -> NAD+ + Octanoyl-ACP (n-C8:0ACP)  (cytoplasm)
   Genes: G_OCZ87211__46__1
   MetaNetX MNXR97867

97. Enoyl-[acyl-carrier-protein] reductase (NADH) (n-C6:0), EC 2.3.1.-
   H+ + Trans-Hex-2-enoyl-[acyl-carrier protein] + NADH -> Hexanoyl-ACP (n-C6:0ACP) + NAD+  (cytoplasm)
   Genes: G_OCZ87211__46__1
   MetaNetX MNXR97865

98. Enoyl-[acyl-carrier-protein] reductase (NADH) (n-C4:0), EC 2.3.1.-
   H+ + But-2-enoyl-[acyl-carrier protein] + NADH -> NAD+ + Butyryl-ACP (n-C4:0ACP)  (cytoplasm)
   Genes: G_OCZ87211__46__1
   MetaNetX MNXR97863

99. ?-D-xyloside xylohydrolase
   Isoprimeverose + H2O -> D-Glucose + D-Xylose  (cytoplasm)
   Genes: G_ODA15735__46__1

100. Glutamine-fructose-6-phosphate transaminase, EC 2.6.1.16
   L-Glutamine + D-Fructose 6-phosphate -> L-Glutamate + D-Glucosamine 6-phosphate  (cytoplasm)
   Genes: G_OCZ73366__46__1
   MetaNetX MNXR100107

101. Glutamate racemase, EC 5.1.1.3
   D-Glutamate <-> L-Glutamate  (cytoplasm)
   Genes: G_ODA15310__46__1
   Rhea 12813, 12814; KEGG R00260; MetaNetX MNXR100288

102. DTDP-4-amino-4,6-dideoxy-D-glucose transaminase, EC 2.6.1.59
   DTDP-4-dehydro-6-deoxy-D-glucose + L-Glutamate -> 2-Oxoglutarate + DTDP-4-amino-4,6-dideoxy-D-galactose  (cytoplasm)
   Genes: G_OCZ66989__46__1
   Rhea 28633, 28632; KEGG R04438; MetaNetX MNXR104758

103. Fatty-acid-CoA ligase (octanoate transport via vectoral Co-A coupling)
   H+ [periplasm] + ATP [cytoplasm] + Octanoate (n-C8:0) [periplasm] + CoA [cytoplasm] -> H+ [cytoplasm] + Octanoyl-CoA (n-C8:0CoA) [cytoplasm] + Diphosphate [cytoplasm] + AMP [cytoplasm]
   Genes: G_ODA00090__46__1 or G_OCZ85261__46__1
   Rhea 51824, 51825; MetaNetX MNXR99206

104. Fatty-acid-CoA ligase (hexanoate transport via vectoral Co-A coupling)
   H+ [periplasm] + ATP [cytoplasm] + Hexanoate (n-C6:0) [periplasm] + CoA [cytoplasm] -> H+ [cytoplasm] + Diphosphate [cytoplasm] + Hexanoyl-CoA (n-C6:0CoA) [cytoplasm] + AMP [cytoplasm]
   Genes: G_ODA00090__46__1 or G_OCZ85261__46__1
   MetaNetX MNXR99204

105. Fatty-acid-CoA ligase (decanoate transport via vectoral Co-A coupling)
   H+ [periplasm] + ATP [cytoplasm] + CoA [cytoplasm] + Decanoate (n-C10:0) [periplasm] -> H+ [cytoplasm] + Diphosphate [cytoplasm] + Decanoyl-CoA (n-C10:0CoA) [cytoplasm] + AMP [cytoplasm]
   Genes: G_ODA00090__46__1 or G_OCZ85261__46__1
   MetaNetX MNXR99142

106. Fatty-acid-CoA thioesterase (decanoate), EC 3.1.2.2
   H2O + Decanoyl-CoA (n-C10:0CoA) -> Decanoate (n-C10:0) + H+ + CoA  (cytoplasm)
   Genes: G_OCZ67162__46__1
   MetaNetX MNXR99127

107. Fatty-acid-CoA ligase (dodecanoate transport via vectoral Co-A coupling)
   H+ [periplasm] + ATP [cytoplasm] + Dodecanoate (n-C12:0) [periplasm] + CoA [cytoplasm] -> H+ [cytoplasm] + Dodecanoyl-CoA (n-C12:0CoA) [cytoplasm] + Diphosphate [cytoplasm] + AMP [cytoplasm]
   Genes: G_ODA00090__46__1 or G_OCZ85261__46__1
   MetaNetX MNXR99144

108. Fatty-acid-CoA thioesterase (dodecanoate), EC 3.1.2.2
   Dodecanoyl-CoA (n-C12:0CoA) + H2O -> H+ + Dodecanoate (n-C12:0) + CoA  (cytoplasm)
   MetaNetX MNXR99128

109. Fatty-acid-CoA ligase (octadecenoate transport via vectoral Co-A coupling)
   Octadecenoate (n-C18:1) [periplasm] + H+ [periplasm] + ATP [cytoplasm] + CoA [cytoplasm] -> H+ [cytoplasm] + Octadecenoyl-CoA (n-C18:1CoA) [cytoplasm] + Diphosphate [cytoplasm] + AMP [cytoplasm]
   Genes: G_ODA00090__46__1 or G_OCZ85261__46__1
   MetaNetX MNXR99173

110. Fatty-acid-CoA ligase (tetradecenoate transport via vectoral Co-A coupling)
   H+ [periplasm] + ATP [cytoplasm] + Tetradecenoate (n-C14:1) [periplasm] + CoA [cytoplasm] -> H+ [cytoplasm] + Tetradecenoyl-CoA (n-C14:1CoA) [cytoplasm] + Diphosphate [cytoplasm] + AMP [cytoplasm]
   Genes: G_ODA00090__46__1 or G_OCZ85261__46__1
   MetaNetX MNXR99149

111. Fatty-acid-CoA ligase (hexadecenoate transport via vectoral Co-A coupling)
   H+ [periplasm] + ATP [cytoplasm] + CoA [cytoplasm] + Hexadecenoate (n-C16:1) [periplasm] -> H+ [cytoplasm] + Hexadecenoyl-CoA (n-C16:1CoA) [cytoplasm] + Diphosphate [cytoplasm] + AMP [cytoplasm]
   Genes: G_ODA00090__46__1 or G_OCZ85261__46__1
   MetaNetX MNXR99158

112. Fatty-acid-CoA thioesterase (hexadecenoate)
   Hexadecenoyl-CoA (n-C16:1CoA) + H2O -> H+ + Hexadecenoate (n-C16:1) + CoA  (cytoplasm)
   Genes: G_OCZ94870__46__1
   MetaNetX MNXR99132

113. Glucose-1-phosphate thymidylyltransferase, EC 2.7.7.24
   H+ + DTTP + D-Glucose 1-phosphate -> Diphosphate + DTDPglucose  (cytoplasm)
   Genes: G_OCZ81930__46__1 or G_OCZ92327__46__1
   Rhea 15226, 15227; KEGG R02328; MetaNetX MNXR99846

114. DTDPglucose 4,6-dehydratase, EC 4.2.1.46
   DTDPglucose -> DTDP-4-dehydro-6-deoxy-D-glucose + H2O  (cytoplasm)
   Genes: G_OCZ92329__46__1 or G_OCZ92329__46__1
   Rhea 17221, 17222; KEGG R06513; MetaNetX MNXR104761

115. DTDP-4-dehydrorhamnose 3,5-epimerase, EC 5.1.3.13
   DTDP-4-dehydro-6-deoxy-D-glucose -> DTDP-4-dehydro-6-deoxy-L-mannose  (cytoplasm)
   Genes: G_OCZ92326__46__1
   Rhea 16970, 16969; KEGG R06514; MetaNetX MNXR104759

116. DTDP-4-dehydrorhamnose reductase, EC 1.1.1.133
   H+ + NADPH + DTDP-4-dehydro-6-deoxy-L-mannose -> NADP+ + DTDP-L-rhamnose  (cytoplasm)
   Genes: G_ODA00647__46__1 or G_OCZ92328__46__1
   Rhea 21796, 21797; KEGG R02777; MetaNetX MNXR104760

Genes: G_OCZ73189__46__1, G_OCZ73371__46__1, G_OCZ97689__46__1, G_OCZ73415__46__1, G_OCZ85281__46__1, G_ODA13401__46__1, G_OCZ75940__46__1, G_OCZ75943__46__1, G_OCZ93493__46__1, G_OCZ97262__46__1, G_OCZ75939__46__1, G_OCZ75944__46__1, G_OCZ85282__46__1, G_OCZ85283__46__1, G_ODA15737__46__1, G_OCZ76543__46__1, G_OCZ73369__46__1, G_ODA10851__46__1, G_OCZ66815__46__1, G_OCZ66814__46__1, G_ODA15738__46__1, G_OCZ74235__46__1, G_OCZ71576__46__1, G_ODA11296__46__1, G_ODA09517__46__1, G_OCZ78932__46__1, G_OCZ63828__46__1, G_OCZ96599__46__1, G_OCZ90601__46__1, G_OCZ96018__46__1, G_OCZ85261__46__1, G_ODA00343__46__1, G_ODA00090__46__1, G_OCZ69629__46__1, G_OCZ71918__46__1, G_OCZ77684__46__1, G_OCZ76545__46__1, G_OCZ94870__46__1, G_OCZ75945__46__1, G_OCZ99828__46__1, G_ODA09533__46__1, G_OCZ68188__46__1, G_OCZ68191__46__1, G_OCZ92340__46__1, G_OCZ87211__46__1, G_OCZ68410__46__1, G_OCZ67169__46__1, G_ODA13402__46__1, G_OCZ68189__46__1, G_OCZ95529__46__1, G_ODA00395__46__1, G_OCZ87246__46__1, G_ODA13400__46__1, G_OCZ68190__46__1, G_ODA15735__46__1, G_OCZ85284__46__1, G_OCZ67162__46__1, G_OCZ75941__46__1, G_OCZ81912__46__1, G_OCZ73366__46__1, G_OCZ93523__46__1, G_OCZ81930__46__1, G_OCZ92327__46__1, G_ODA00647__46__1, G_OCZ92328__46__1, G_OCZ85365__46__1, G_ODA15310__46__1, G_OCZ92329__46__1, G_OCZ92326__46__1, G_OCZ66989__46__1, G_ODA01860__46__1